# Carbon metabolism - Mycolicibacterium smegmatis MC2 155
KEGG pathway msg01200
Organism: Mycolicibacterium smegmatis MC2 155 (Prokaryotes > Bacteria > Actinomycetota > Mycolicibacterium)
The steps and any description are KEGG's general ones. This genome's genes are matched to them by orthology.
Class: Pathway map

Pentose phosphate pathway (Pentose phosphate cycle) (module M00004, complete in this genome)
1. beta-D-Glucose 6-phosphate => D-Glucono-1,5-lactone 6-phosphate. beta-D-Glucose 6-phosphate + NADP+ <=> D-Glucono-1,5-lactone 6-phosphate + NADPH + H+ (R02736, EC 1.1.1.363, 1.1.1.49). Catalysed by glucose-6-phosphate 1-dehydrogenase: MSMEI_0307, zwf (MSMEI_3023). Alternatively: beta-D-Glucose 6-phosphate + NAD+ <=> D-Glucono-1,5-lactone 6-phosphate + NADH + H+ (R10907, EC 1.1.1.363). Catalysed by glucose-6-phosphate 1-dehydrogenase: MSMEI_0307, zwf.
2. D-Glucono-1,5-lactone 6-phosphate => 6-Phospho-D-gluconate. D-Glucono-1,5-lactone 6-phosphate + H2O <=> 6-Phospho-D-gluconate (R02035, EC 3.1.1.31). Catalysed by 6-phosphogluconolactonase: pgl (MSMEI_3021).
3. 6-Phospho-D-gluconate => D-Ribulose 5-phosphate. 6-Phospho-D-gluconate + NADP+ <=> D-Ribulose 5-phosphate + CO2 + NADPH + H+ (R01528, EC 1.1.1.44). Catalysed by 6-phosphogluconate dehydrogenase: MSMEI_0004, gnd (MSMEI_3547). Alternatively: 6-Phospho-D-gluconate + NAD+ <=> D-Ribulose 5-phosphate + CO2 + NADH + H+ (R10221, EC 1.1.1.343). Catalysed by 6-phosphogluconate dehydrogenase: MSMEI_0004, gnd.
4. D-Ribulose 5-phosphate <=> D-Xylulose 5-phosphate (R01529, EC 5.1.3.1). Catalysed by ribulose-phosphate 3-epimerase: rpe (MSMEI_2990).
5. From the product of step 3: D-Ribulose 5-phosphate <=> D-Ribose 5-phosphate. D-Ribose 5-phosphate <=> D-Ribulose 5-phosphate (R01056, EC 5.3.1.6). Catalysed by ribose 5-phosphate isomerase B: MSMEI_3188, MSMEI_4566, MSMEI_6604.
6. D-Ribose 5-phosphate + D-Xylulose 5-phosphate <=> Sedoheptulose 7-phosphate + D-Glyceraldehyde 3-phosphate. Sedoheptulose 7-phosphate + D-Glyceraldehyde 3-phosphate <=> D-Ribose 5-phosphate + D-Xylulose 5-phosphate (R01641, EC 2.2.1.1). Catalysed by transketolase: MSMEI_2112, MSMEI_2113, tkt (MSMEI_3025), MSMEI_4328.
7. Sedoheptulose 7-phosphate + D-Glyceraldehyde 3-phosphate <=> D-Erythrose 4-phosphate + D-Fructose 6-phosphate (R08575, EC 2.2.1.2). Catalysed by transaldolase: tal (MSMEI_3024), tal (MSMEI_4307).
8. D-Erythrose 4-phosphate + D-Xylulose 5-phosphate <=> D-Fructose 6-phosphate + D-Glyceraldehyde 3-phosphate. D-Fructose 6-phosphate + D-Glyceraldehyde 3-phosphate <=> D-Erythrose 4-phosphate + D-Xylulose 5-phosphate (R01067, EC 2.2.1.1). Catalysed by transketolase: MSMEI_2112, MSMEI_2113, tkt, MSMEI_4328.
9. D-Fructose 6-phosphate <=> alpha-D-Glucose 6-phosphate. alpha-D-Glucose 6-phosphate <=> D-Fructose 6-phosphate (R13199, EC 5.3.1.9). Catalysed by glucose-6-phosphate isomerase: pgi (MSMEI_5387).
10. alpha-D-Glucose 6-phosphate <=> beta-D-Glucose 6-phosphate (R02739, EC 5.3.1.9). Catalysed by glucose-6-phosphate isomerase: pgi.

Glycolysis (Embden-Meyerhof pathway), glucose => pyruvate (module M00001, complete in this genome)
1. alpha-D-Glucose => alpha-D-Glucose 6-phosphate. ATP + alpha-D-Glucose <=> ADP + alpha-D-Glucose 6-phosphate (R01786, EC 2.7.1.2). Catalysed by glucokinase: MSMEI_1324. Alternatively: Polyphosphate + alpha-D-Glucose <=> Polyphosphate + alpha-D-Glucose 6-phosphate (R02189, EC 2.7.1.63). Catalysed by polyphosphate glucokinase: ppgK (MSMEI_2691).
2. alpha-D-Glucose 6-phosphate <=> D-Fructose 6-phosphate. Reaction R13199 (pgi), as in step 9 of module M00004.
3. D-Fructose 6-phosphate => D-Fructose 1,6-bisphosphate. ATP + D-Fructose 6-phosphate <=> ADP + D-Fructose 1,6-bisphosphate (R00756, EC 2.7.1.11). Catalysed by 6-phosphofructokinase 2: pfkB (MSMEI_3857); ATP-dependent phosphofructokinase / diphosphate-dependent phosphofructokinase: pfkA (MSMEI_2306).
4. D-Fructose 1,6-bisphosphate <=> Glycerone phosphate + D-Glyceraldehyde 3-phosphate (R01068, EC 4.1.2.13). Catalysed by fructose-bisphosphate aldolase, class I: MSMEI_3427; fructose-bisphosphate aldolase, class II: fba (MSMEI_0736), MSMEI_1336.
5. Glycerone phosphate <=> D-Glyceraldehyde 3-phosphate. D-Glyceraldehyde 3-phosphate <=> Glycerone phosphate (R01015, EC 5.3.1.1). Catalysed by triosephosphate isomerase (TIM): tpiA (MSMEI_3008).
6. D-Glyceraldehyde 3-phosphate <=> 3-Phospho-D-glyceroyl phosphate. D-Glyceraldehyde 3-phosphate + Orthophosphate + NAD+ <=> 3-Phospho-D-glyceroyl phosphate + NADH + H+ (R01061, EC 1.2.1.12). Catalysed by glyceraldehyde 3-phosphate dehydrogenase (phosphorylating): gap (MSMEI_3006).
7. 3-Phospho-D-glyceroyl phosphate <=> 3-Phospho-D-glycerate. ATP + 3-Phospho-D-glycerate <=> ADP + 3-Phospho-D-glyceroyl phosphate (R01512, EC 2.7.2.3). Catalysed by phosphoglycerate kinase: pgk (MSMEI_3007).
8. 3-Phospho-D-glycerate <=> 2-Phospho-D-glycerate. 2-Phospho-D-glycerate <=> 3-Phospho-D-glycerate (R01518, EC 5.4.2.11). Catalysed by 2,3-bisphosphoglycerate-dependent phosphoglycerate mutase: gpmA (MSMEI_0912), MSMEI_6172.
9. 2-Phospho-D-glycerate <=> Phosphoenolpyruvate. 2-Phospho-D-glycerate <=> Phosphoenolpyruvate + H2O (R00658, EC 4.2.1.11). Catalysed by enolase 1/2/3: eno (MSMEI_5267).
10. Phosphoenolpyruvate => Pyruvate. ATP + Pyruvate <=> ADP + Phosphoenolpyruvate (R00200, EC 2.7.1.40). Catalysed by pyruvate kinase: pyk (MSMEI_0151), pyk (MSMEI_3145).

Citrate cycle (TCA cycle, Krebs cycle) (module M00009, complete in this genome)
1. Acetyl-CoA + Oxaloacetate <=> Citrate. Citrate + CoA <=> Acetyl-CoA + H2O + Oxaloacetate (R00351, EC 2.3.3.1, 2.3.3.5). Catalysed by citrate synthase: MSMEI_3940, gltA2 (MSMEI_5522), citA (MSMEI_5526); 2-methylcitrate synthase: gltA1 (MSMEI_6468).
2. Citrate => Isocitrate. Citrate <=> cis-Aconitate + H2O (R01325, EC 4.2.1.3). Catalysed by aconitate hydratase A / 2-methylisocitrate dehydratase: MSMEI_1081, acn (MSMEI_3062). Then: Isocitrate <=> cis-Aconitate + H2O (R01900, EC 4.2.1.3). Catalysed by aconitate hydratase A / 2-methylisocitrate dehydratase: MSMEI_1081, acn. Alternatively: Citrate <=> Isocitrate (R01324, EC 4.2.1.3). Catalysed by aconitate hydratase A / 2-methylisocitrate dehydratase: MSMEI_1081, acn.
3. Isocitrate => 2-Oxoglutarate. Isocitrate + NADP+ <=> Oxalosuccinate + NADPH + H+ (R01899, EC 1.1.1.42). Catalysed by isocitrate dehydrogenase: icd2 (MSMEI_1615). Then: Oxalosuccinate <=> 2-Oxoglutarate + CO2 (R00268, EC 1.1.1.42). Catalysed by isocitrate dehydrogenase: icd2. Alternatively: Isocitrate + NADP+ <=> 2-Oxoglutarate + CO2 + NADPH + H+ (R00267, EC 1.1.1.42). Catalysed by isocitrate dehydrogenase: icd2.
4. 2-Oxoglutarate + Enzyme N6-(lipoyl)lysine => [Dihydrolipoyllysine-residue succinyltransferase] S-succinyldihydrolipoyllysine. 2-Oxoglutarate + Thiamin diphosphate <=> 3-Carboxy-1-hydroxypropyl-ThPP + CO2 (R00621, EC 1.2.4.2). Catalysed by multifunctional 2-oxoglutarate metabolism enzyme: sucA (MSMEI_4922). Then: 3-Carboxy-1-hydroxypropyl-ThPP + Enzyme N6-(lipoyl)lysine <=> [Dihydrolipoyllysine-residue succinyltransferase] S-succinyldihydrolipoyllysine + Thiamin diphosphate (R03316, EC 1.2.4.2). Catalysed by multifunctional 2-oxoglutarate metabolism enzyme: sucA. Alternatively: 2-Oxoglutarate + Enzyme N6-(lipoyl)lysine <=> [Dihydrolipoyllysine-residue succinyltransferase] S-succinyldihydrolipoyllysine + CO2 (R01700, EC 1.2.4.2). Catalysed by multifunctional 2-oxoglutarate metabolism enzyme: sucA.
5. [Dihydrolipoyllysine-residue succinyltransferase] S-succinyldihydrolipoyllysine => Succinyl-CoA + Enzyme N6-(dihydrolipoyl)lysine. Succinyl-CoA + Enzyme N6-(dihydrolipoyl)lysine <=> CoA + [Dihydrolipoyllysine-residue succinyltransferase] S-succinyldihydrolipoyllysine (R02570, EC 2.3.1.61). Catalysed by multifunctional 2-oxoglutarate metabolism enzyme: sucA.
6. Enzyme N6-(dihydrolipoyl)lysine => Enzyme N6-(lipoyl)lysine. Enzyme N6-(dihydrolipoyl)lysine + NAD+ <=> Enzyme N6-(lipoyl)lysine + NADH + H+ (R07618, EC 1.8.1.4). Catalysed by dihydrolipoyl dehydrogenase: lpd (MSMEI_0882), lpd (MSMEI_4336).
  Alternative to steps 4-5: 2-Oxoglutarate <=> Succinyl-CoA. 2 Reduced ferredoxin + Succinyl-CoA + CO2 + 2 H+ <=> 2 Oxidized ferredoxin + 2-Oxoglutarate + CoA (R01197, EC 1.2.7.11, 1.2.7.3). Catalysed by 2-oxoglutarate/2-oxoacid ferredoxin oxidoreductase subunit alpha: MSMEI_4528; 2-oxoglutarate/2-oxoacid ferredoxin oxidoreductase subunit beta: MSMEI_4527.
7. Succinyl-CoA <=> Succinate. ATP + Succinate + CoA <=> ADP + Orthophosphate + Succinyl-CoA (R00405, EC 6.2.1.5). Catalysed by succinyl-CoA synthetase alpha subunit: sucD (MSMEI_5372); succinyl-CoA synthetase beta subunit: sucC (MSMEI_5373).
8. Succinate <=> Fumarate. Quinone + Succinate <=> Hydroquinone + Fumarate (R02164, EC 1.3.5.1). Catalysed by succinate dehydrogenase flavoprotein subunit: MSMEI_0408, sdhA (MSMEI_1630), MSMEI_1653; succinate dehydrogenase iron-sulfur subunit: MSMEI_0407, sdhB (MSMEI_1629); succinate dehydrogenase cytochrome b subunit: sdhC (MSMEI_1632); succinate dehydrogenase membrane anchor subunit: sdhD (MSMEI_1631).
9. Fumarate <=> (S)-Malate. (S)-Malate <=> Fumarate + H2O (R01082, EC 4.2.1.2). Catalysed by fumarate hydratase, class I: MSMEI_2910; fumarate hydratase, class II: fumC (MSMEI_5102).
10. (S)-Malate => Oxaloacetate. (S)-Malate + Quinone <=> Oxaloacetate + Hydroquinone (R00361, EC 1.1.5.4). Catalysed by malate dehydrogenase (quinone): mqo (MSMEI_2551).

Methylcitrate cycle (module M00982, complete in this genome)
1. Oxaloacetate + Propanoyl-CoA <=> 2-Methylcitrate. 2-Methylcitrate + CoA <=> Propanoyl-CoA + Oxaloacetate + H2O (R00931, EC 2.3.3.5). Catalysed by 2-methylcitrate synthase: gltA1.
2. 2-Methylcitrate => 2-Methyl-trans-aconitate. Reaction R11263. No gene is listed for this step.
3. 2-Methyl-trans-aconitate => (Z)-But-2-ene-1,2,3-tricarboxylate. Reaction R11264. No gene is listed for this step.
  Alternative to steps 2-3: 2-Methylcitrate => (Z)-But-2-ene-1,2,3-tricarboxylate. 2-Methylcitrate <=> (Z)-But-2-ene-1,2,3-tricarboxylate + H2O (R04424, EC 4.2.1.79). Catalysed by 2-methylcitrate dehydratase: MSMEI_6466.
4. (Z)-But-2-ene-1,2,3-tricarboxylate <=> (2S,3R)-3-Hydroxybutane-1,2,3-tricarboxylate. (2S,3R)-3-Hydroxybutane-1,2,3-tricarboxylate <=> (Z)-But-2-ene-1,2,3-tricarboxylate + H2O (R04425, EC 4.2.1.99). Catalysed by aconitate hydratase A / 2-methylisocitrate dehydratase: MSMEI_1081, acn.
5. (2S,3R)-3-Hydroxybutane-1,2,3-tricarboxylate <=> Succinate. (2S,3R)-3-Hydroxybutane-1,2,3-tricarboxylate <=> Pyruvate + Succinate (R00409, EC 4.1.3.30). Catalysed by isocitrate/methylisocitrate lyase: icl (MSMEI_0889), aceAb (MSMEI_3618); methylisocitrate lyase: MSMEI_6467.
6. Succinate <=> Fumarate. Reaction R02164 (MSMEI_0408, sdhA, MSMEI_1653, MSMEI_0407, sdhB, sdhC, sdhD), as in step 8 of module M00009.
7. Fumarate <=> (S)-Malate. Reaction R01082 (MSMEI_2910, fumC), as in step 9 of module M00009.
8. (S)-Malate => Oxaloacetate. Reaction R00361 (mqo), as in step 10 of module M00009.

Entner-Doudoroff pathway, glucose-6P => glyceraldehyde-3P + pyruvate (module M00008, complete in this genome)
1. beta-D-Glucose 6-phosphate => D-Glucono-1,5-lactone 6-phosphate. Reaction R02736 (MSMEI_0307, zwf), as in step 1 of module M00004.
2. D-Glucono-1,5-lactone 6-phosphate => 6-Phospho-D-gluconate. Reaction R02035 (pgl), as in step 2 of module M00004.
3. 6-Phospho-D-gluconate => 2-Dehydro-3-deoxy-6-phospho-D-gluconate. 6-Phospho-D-gluconate <=> 2-Dehydro-3-deoxy-6-phospho-D-gluconate + H2O (R02036, EC 4.2.1.12). Catalysed by phosphogluconate dehydratase: MSMEI_0306.
4. 2-Dehydro-3-deoxy-6-phospho-D-gluconate <=> D-Glyceraldehyde 3-phosphate + Pyruvate (R05605, EC 4.1.2.14). Catalysed by 2-dehydro-3-deoxyphosphogluconate aldolase / (4S)-4-hydroxy-2-oxoglutarate aldolase: MSMEI_0305, MSMEI_3700.

Glycine cleavage system (module M00621, complete in this genome)
1. Glycine + Lipoylprotein <=> [Protein]-S8-aminomethyldihydrolipoyllysine + CO2 (R03425, EC 1.4.4.2). Catalysed by glycine cleavage system P protein (glycine dehydrogenase): gcvP (MSMEI_3557).
2. [Protein]-S8-aminomethyldihydrolipoyllysine + Tetrahydrofolate <=> Dihydrolipoylprotein + 5,10-Methylenetetrahydrofolate + Ammonia (R04125, EC 2.1.2.10). Catalysed by glycine cleavage system T protein (aminomethyltransferase): gcvT (MSMEI_4177).
3. Dihydrolipoylprotein => Lipoylprotein. Dihydrolipoylprotein + NAD+ <=> Lipoylprotein + NADH + H+ (R03815, EC 1.8.1.4). Catalysed by dihydrolipoyl dehydrogenase: lpd.
4. From the substrate of step 2: Glycine + Tetrahydrofolate => Ammonia + 5,10-Methylenetetrahydrofolate. Glycine + Tetrahydrofolate + NAD+ <=> 5,10-Methylenetetrahydrofolate + Ammonia + CO2 + NADH + H+ (R01221, EC 1.4.1.27). Catalysed by glycine cleavage system P protein (glycine dehydrogenase): gcvP; dihydrolipoyl dehydrogenase: lpd; glycine cleavage system T protein (aminomethyltransferase): gcvT; glycine cleavage system H protein: gcvH (MSMEI_3562).

Serine biosynthesis, glycerate-3P => serine (module M00020, complete in this genome)
1. 3-Phospho-D-glycerate => 3-Phosphonooxypyruvate. 3-Phospho-D-glycerate + NAD+ <=> 3-Phosphonooxypyruvate + NADH + H+ (R01513, EC 1.1.1.95). Catalysed by D-3-phosphoglycerate dehydrogenase / 2-oxoglutarate reductase: serA (MSMEI_2318).
2. 3-Phosphonooxypyruvate => O-Phospho-L-serine. O-Phospho-L-serine + 2-Oxoglutarate <=> 3-Phosphonooxypyruvate + L-Glutamate (R04173, EC 2.6.1.52). Catalysed by phosphoserine aminotransferase: serC (MSMEI_5534).
3. O-Phospho-L-serine => L-Serine. O-Phospho-L-serine + H2O <=> L-Serine + Orthophosphate (R00582, EC 3.1.3.3). Catalysed by phosphoserine phosphatase: serB2 (MSMEI_1012), serB2 (MSMEI_2263).

Propanoyl-CoA metabolism, propanoyl-CoA => succinyl-CoA (module M00741, complete in this genome)
1. Propanoyl-CoA => (S)-Methylmalonyl-CoA. ATP + Propanoyl-CoA + HCO3- <=> ADP + Orthophosphate + (S)-Methylmalonyl-CoA (R01859, EC 6.4.1.3). Catalysed by acetyl-CoA/propionyl-CoA/long-chain acyl-CoA carboxylase, biotin carboxylase, biotin carboxyl carrier protein: accA3 (MSMEI_1762); acetyl-CoA/propionyl-CoA carboxylase carboxyl transferase subunit: accD6 (MSMEI_4229); propionyl-CoA/long-chain acyl-CoA carboxylase carboxyl transferase subunit: accD5 (MSMEI_1769); acyl-CoA carboxylase epsilon subunit: MSMEI_1768.
2. (S)-Methylmalonyl-CoA => (R)-Methylmalonyl-CoA. (R)-Methylmalonyl-CoA <=> (S)-Methylmalonyl-CoA (R02765, EC 5.1.99.1). Catalysed by methylmalonyl-CoA/ethylmalonyl-CoA epimerase: MSMEI_4794.
3. (R)-Methylmalonyl-CoA <=> Succinyl-CoA (R00833, EC 5.4.99.2). Catalysed by methylmalonyl-CoA mutase: mutA (MSMEI_3077), mutB (MSMEI_3078); methylmalonyl-CoA mutase, N-terminal domain: MSMEI_4756; methylmalonyl-CoA mutase, C-terminal domain: MSMEI_4755.

Phosphate acetyltransferase-acetate kinase pathway, acetyl-CoA => acetate (module M00579, complete in this genome)
1. Acetyl-CoA <=> Acetyl phosphate. Acetyl-CoA + Orthophosphate <=> CoA + Acetyl phosphate (R00230, EC 2.3.1.8). Catalysed by phosphate acetyltransferase: pta (MSMEI_0767).
2. Acetyl phosphate <=> Acetate. ATP + Acetate <=> ADP + Acetyl phosphate (R00315, EC 2.7.2.1). Catalysed by acetate kinase: ackA (MSMEI_0768).

Reductive pentose phosphate cycle (Calvin cycle) (module M00165, partly present)
1. CO2 + D-Ribulose 1,5-bisphosphate => 3-Phospho-D-glycerate. Reaction R00024. No gene is listed for this step.
2. 3-Phospho-D-glycerate <=> 3-Phospho-D-glyceroyl phosphate. Reaction R01512 (pgk), as in step 7 of module M00001.
3. 3-Phospho-D-glyceroyl phosphate <=> D-Glyceraldehyde 3-phosphate. Reaction R01061 (gap), as in step 6 of module M00001.
4. D-Glyceraldehyde 3-phosphate <=> Glycerone phosphate. Reaction R01015 (tpiA), as in step 5 of module M00001.
5. D-Glyceraldehyde 3-phosphate + Glycerone phosphate <=> D-Fructose 1,6-bisphosphate. Reaction R01068 (MSMEI_3427, fba, MSMEI_1336), as in step 4 of module M00001.
6. D-Fructose 1,6-bisphosphate => D-Fructose 6-phosphate. D-Fructose 1,6-bisphosphate + H2O <=> D-Fructose 6-phosphate + Orthophosphate (R00762, EC 3.1.3.11). Catalysed by fructose-1,6-bisphosphatase II: glpX (MSMEI_5101).
7. D-Fructose 6-phosphate + D-Glyceraldehyde 3-phosphate <=> D-Erythrose 4-phosphate + D-Xylulose 5-phosphate. Reaction R01067 (MSMEI_2112, MSMEI_2113, tkt, MSMEI_4328), as in step 8 of module M00004.
8. D-Erythrose 4-phosphate + Glycerone phosphate => Sedoheptulose 1,7-bisphosphate. Sedoheptulose 1,7-bisphosphate <=> Glycerone phosphate + D-Erythrose 4-phosphate (R01829, EC 4.1.2.13). Catalysed by fructose-bisphosphate aldolase, class I: MSMEI_3427; fructose-bisphosphate aldolase, class II: fba, MSMEI_1336.
9. From the product of step 7: D-Erythrose 4-phosphate + D-Fructose 6-phosphate <=> Sedoheptulose 7-phosphate + D-Glyceraldehyde 3-phosphate. Reaction R08575 (tal), as in step 7 of module M00004.
10. From the product of step 8: Sedoheptulose 1,7-bisphosphate => Sedoheptulose 7-phosphate. Reaction R01845. No gene is listed for this step.
11. Sedoheptulose 7-phosphate + D-Glyceraldehyde 3-phosphate <=> D-Ribose 5-phosphate + D-Xylulose 5-phosphate. Reaction R01641 (MSMEI_2112, MSMEI_2113, tkt, MSMEI_4328), as in step 6 of module M00004.
12. D-Ribose 5-phosphate <=> D-Ribulose 5-phosphate. Reaction R01056 (MSMEI_3188, MSMEI_4566, MSMEI_6604), as in step 5 of module M00004.
13. From the product of step 11: D-Xylulose 5-phosphate <=> D-Ribulose 5-phosphate. Reaction R01529 (rpe), as in step 4 of module M00004.
14. D-Ribulose 5-phosphate => D-Ribulose 1,5-bisphosphate. Reaction R01523. No gene is listed for this step.

Reductive citrate cycle (Arnon-Buchanan cycle) (module M00173, partly present)
1. Acetyl-CoA <=> Pyruvate. 2 Reduced ferredoxin + Acetyl-CoA + CO2 + 2 H+ <=> 2 Oxidized ferredoxin + Pyruvate + CoA (R01196, EC 1.2.7.11). Catalysed by 2-oxoglutarate/2-oxoacid ferredoxin oxidoreductase subunit alpha: MSMEI_4528; 2-oxoglutarate/2-oxoacid ferredoxin oxidoreductase subunit beta: MSMEI_4527.
2. Pyruvate => Phosphoenolpyruvate. ATP + Pyruvate + H2O <=> AMP + Phosphoenolpyruvate + Orthophosphate (R00199, EC 2.7.9.2). Catalysed by pyruvate, water dikinase: MSMEI_3843.
3. Phosphoenolpyruvate => Oxaloacetate. Orthophosphate + Oxaloacetate <=> H2O + Phosphoenolpyruvate + CO2 (R00345, EC 4.1.1.31). Catalysed by phosphoenolpyruvate carboxylase: MSMEI_3019.
  Alternative to steps 2-3: Pyruvate => Oxaloacetate. ATP + Pyruvate + HCO3- <=> ADP + Orthophosphate + Oxaloacetate (R00344, EC 6.4.1.1). Catalysed by pyruvate carboxylase: pca (MSMEI_2351), pca (MSMEI_6469).
4. Oxaloacetate <=> (S)-Malate. Reaction R00342. No gene is listed for this step.
5. (S)-Malate <=> Fumarate. Reaction R01082 (MSMEI_2910, fumC), as in step 9 of module M00009.
6. Fumarate <=> Succinate. Reaction R02164 (MSMEI_0408, sdhA, MSMEI_1653, MSMEI_0407, sdhB, sdhC, sdhD), as in step 8 of module M00009.
7. Succinate <=> Succinyl-CoA. Reaction R00405 (sucD, sucC), as in step 7 of module M00009.
8. Succinyl-CoA <=> 2-Oxoglutarate. Reaction R01197 (MSMEI_4528, MSMEI_4527), as in the alternative to steps 4-5 of module M00009.
9. 2-Oxoglutarate <=> Isocitrate. Reaction R00267 (icd2), as in step 3 of module M00009.
10. Isocitrate => cis-Aconitate. Reaction R01900 (MSMEI_1081, acn), as in step 2 of module M00009.
11. cis-Aconitate => Citrate. Reaction R01325 (MSMEI_1081, acn), as in step 2 of module M00009.
12. Citrate => (3S)-Citryl-CoA. Reaction R01322. No gene is listed for this step.
13. (3S)-Citryl-CoA => Oxaloacetate + Acetyl-CoA. Reaction R00354. No gene is listed for this step.

Glyoxylate cycle (module M00012, partly present)
1. Acetyl-CoA + Oxaloacetate <=> Citrate. Reaction R00351 (MSMEI_3940, gltA2, citA, gltA1), as in step 1 of module M00009.
2. Citrate => cis-Aconitate. Reaction R01325 (MSMEI_1081, acn), as in step 2 of module M00009.
3. cis-Aconitate => Isocitrate. Reaction R01900 (MSMEI_1081, acn), as in step 2 of module M00009.
4. Isocitrate => Glyoxylate. Isocitrate <=> Succinate + Glyoxylate (R00479, EC 4.1.3.1). Catalysed by isocitrate/methylisocitrate lyase: icl, aceAb.
5. Acetyl-CoA + Glyoxylate <=> (S)-Malate. (S)-Malate + CoA <=> Acetyl-CoA + H2O + Glyoxylate (R00472, EC 2.3.3.9). Catalysed by malate synthase: glcB (MSMEI_3555).
6. (S)-Malate <=> Oxaloacetate. Reaction R00342. No gene is listed for this step.

Further reactions
  Acetyl-CoA => Malonyl-CoA. ATP + Acetyl-CoA + HCO3- <=> ADP + Orthophosphate + Malonyl-CoA (R00742, EC 6.4.1.2). Catalysed by acetyl-CoA carboxylase biotin carboxyl carrier protein: MSMEI_1876; acetyl-CoA/propionyl-CoA/long-chain acyl-CoA carboxylase, biotin carboxylase, biotin carboxyl carrier protein: accA3; acetyl-CoA/propionyl-CoA carboxylase carboxyl transferase subunit: accD6.
  3-Hydroxypropionyl-CoA => Propenoyl-CoA. 3-Hydroxypropionyl-CoA <=> Propenoyl-CoA + H2O (R03045, EC 4.2.1.17). Catalysed by 3-hydroxyacyl-CoA dehydrogenase / enoyl-CoA hydratase / 3-hydroxybutyryl-CoA epimerase: fadB (MSMEI_5568).
  2-Methylfumaryl-CoA <=> 3-Methylfumaryl-CoA (R09283, EC 5.4.1.3). Catalysed by 2-methylfumaryl-CoA isomerase: MSMEI_2407.
  3-Methylfumaryl-CoA => (3S)-Citramalyl-CoA. 3-Methylfumaryl-CoA + H2O <=> (3S)-Citramalyl-CoA (R09282, EC 4.2.1.153). Catalysed by 3-methylfumaryl-CoA hydratase: MSMEI_1949.
  Crotonoyl-CoA <=> (S)-3-Hydroxybutanoyl-CoA. (S)-3-Hydroxybutanoyl-CoA <=> Crotonoyl-CoA + H2O (R03026, EC 4.2.1.150, 4.2.1.17). Catalysed by short-chain-enoyl-CoA hydratase: MSMEI_4020; 3-hydroxyacyl-CoA dehydrogenase / enoyl-CoA hydratase / 3-hydroxybutyryl-CoA epimerase: fadB.
  (S)-3-Hydroxybutanoyl-CoA <=> Acetoacetyl-CoA. (S)-3-Hydroxybutanoyl-CoA + NAD+ <=> Acetoacetyl-CoA + NADH + H+ (R01975, EC 1.1.1.35). Catalysed by 3-hydroxyacyl-CoA dehydrogenase / enoyl-CoA hydratase / 3-hydroxybutyryl-CoA epimerase: fadB.
  Acetoacetyl-CoA <=> Acetyl-CoA. 2 Acetyl-CoA <=> CoA + Acetoacetyl-CoA (R00238, EC 2.3.1.9). Catalysed by acetyl-CoA C-acetyltransferase: fadA2 (MSMEI_0366), MSMEI_1856, MSMEI_2155, MSMEI_2171, MSMEI_2182, MSMEI_3524, MSMEI_4793, fadA3 (MSMEI_5134), MSMEI_5369, MSMEI_5458, MSMEI_5569, ltp3 (MSMEI_5763).
  (R)-3-Hydroxybutanoyl-CoA <=> Crotonoyl-CoA. (R)-3-Hydroxybutanoyl-CoA <=> Crotonoyl-CoA + H2O (R03027, EC 4.2.1.55). Catalysed by 3-hydroxybutyryl-CoA dehydratase: MSMEI_4075.
  (2S)-Ethylmalonyl-CoA <=> (2R)-Ethylmalonyl-CoA (R09979, EC 5.1.99.1). Catalysed by methylmalonyl-CoA/ethylmalonyl-CoA epimerase: MSMEI_4794.
  Hydrogen peroxide => Oxygen. 2 Hydrogen peroxide <=> Oxygen + 2 H2O (R00009, EC 1.11.1.6). Catalysed by catalase: MSMEI_3405, MSMEI_3620, MSMEI_6071.
  Glycine => L-Serine. 5,10-Methylenetetrahydrofolate + Glycine + H2O <=> Tetrahydrofolate + L-Serine (R00945, EC 2.1.2.1). Catalysed by glycine hydroxymethyltransferase: MSMEI_5111.
  (S)-Malate <=> Pyruvate. (S)-Malate + NAD+ <=> Pyruvate + CO2 + NADH + H+ (R00214, EC 1.1.1.38). Catalysed by malate dehydrogenase (oxaloacetate-decarboxylating): MSMEI_4928.
  5,10-Methylenetetrahydromethanopterin => 5-Methyl-5,6,7,8-tetrahydromethanopterin. 5,10-Methylenetetrahydromethanopterin + Reduced coenzyme F420 <=> 5-Methyl-5,6,7,8-tetrahydromethanopterin + Coenzyme F420 (R04464, EC 1.5.98.2). Catalysed by 5,10-methylenetetrahydromethanopterin reductase: MSMEI_2056, MSMEI_2395, MSMEI_3365.
  Acetate => Acetyl-CoA. ATP + Acetate + CoA <=> AMP + Diphosphate + Acetyl-CoA (R00235, EC 6.2.1.1). Catalysed by acetyl-CoA synthetase: MSMEI_0700, MSMEI_3893, MSMEI_5500, acsA (MSMEI_6020).
  10-Formyltetrahydrofolate => 5,10-Methenyltetrahydrofolate. 5,10-Methenyltetrahydrofolate + H2O <=> 10-Formyltetrahydrofolate + H+ (R01655, EC 3.5.4.9). Catalysed by methylenetetrahydrofolate dehydrogenase (NADP+) / methenyltetrahydrofolate cyclohydrolase: folD (MSMEI_1607).
  5,10-Methenyltetrahydrofolate => 5,10-Methylenetetrahydrofolate. 5,10-Methylenetetrahydrofolate + NADP+ <=> 5,10-Methenyltetrahydrofolate + NADPH (R01220, EC 1.5.1.5). Catalysed by methylenetetrahydrofolate dehydrogenase (NADP+) / methenyltetrahydrofolate cyclohydrolase: folD.
  Propanoyl-CoA => Propenoyl-CoA. Propanoyl-CoA + Oxygen <=> Propenoyl-CoA + Hydrogen peroxide (R12356, EC 1.3.3.6). Catalysed by acyl-CoA oxidase: MSMEI_4364.
  3-Oxopropanoate => Acetyl-CoA. 3-Oxopropanoate + CoA + NAD+ <=> Acetyl-CoA + CO2 + NADH + H+ (R00705, EC 1.2.1.18, 1.2.1.27). Catalysed by malonate-semialdehyde dehydrogenase (acetylating) / methylmalonate-semialdehyde dehydrogenase: mmsA (MSMEI_1462), MSMEI_2387.
  3-Oxopropanoate => Acetyl-CoA. 3-Oxopropanoate + CoA + NADP+ <=> Acetyl-CoA + CO2 + NADPH + H+ (R00706, EC 1.2.1.18). Catalysed by malonate-semialdehyde dehydrogenase (acetylating) / methylmalonate-semialdehyde dehydrogenase: mmsA, MSMEI_2387.
  2-Dehydro-3-deoxy-D-gluconate => 2-Dehydro-3-deoxy-6-phospho-D-gluconate. ATP + 2-Dehydro-3-deoxy-D-gluconate <=> ADP + 2-Dehydro-3-deoxy-6-phospho-D-gluconate (R01541, EC 2.7.1.45). Catalysed by 2-dehydro-3-deoxygluconokinase: MSMEI_2835, MSMEI_3697.
  L-Serine => O-Acetyl-L-serine. L-Serine + Acetyl-CoA <=> O-Acetyl-L-serine + CoA (R00586, EC 2.3.1.30). Catalysed by serine O-acetyltransferase: MSMEI_5786.
  D-Ribose 5-phosphate <=> 5-Phospho-alpha-D-ribose 1-diphosphate. ATP + D-Ribose 5-phosphate <=> AMP + 5-Phospho-alpha-D-ribose 1-diphosphate (R01049, EC 2.7.6.1). Catalysed by ribose-phosphate pyrophosphokinase: prs (MSMEI_5278).
  Pyruvate => Acetyl-CoA. Pyruvate + CoA + NAD+ <=> Acetyl-CoA + CO2 + NADH + H+ (R00209, EC 1.2.1.104). Catalysed by pyruvate dehydrogenase E1 component: MSMEI_2410, aceE (MSMEI_4223); dihydrolipoyl dehydrogenase: lpd; pyruvate dehydrogenase E2 component (dihydrolipoyllysine-residue acetyltransferase): sucB (MSMEI_4182).
  Butanoyl-CoA => Crotonoyl-CoA. Butanoyl-CoA + FAD <=> FADH2 + Crotonoyl-CoA (R01175, EC 1.3.3.6). Catalysed by acyl-CoA oxidase: MSMEI_4364.
  (S)-3-Hydroxybutanoyl-CoA <=> Acetoacetyl-CoA. (S)-3-Hydroxybutanoyl-CoA + NADP+ <=> Acetoacetyl-CoA + NADPH + H+ (R01976, EC 1.1.1.157). Catalysed by 3-hydroxybutyryl-CoA dehydrogenase: fadB2 (MSMEI_0890), MSMEI_4011, MSMEI_4016, MSMEI_4017, MSMEI_6608.
  2-Oxoglutarate => Succinyl-CoA. 2-Oxoglutarate + CoA + NAD+ <=> Succinyl-CoA + CO2 + NADH + H+ (R08549, EC 1.2.1.105). Catalysed by dihydrolipoyl dehydrogenase: lpd; multifunctional 2-oxoglutarate metabolism enzyme: sucA.
  alpha-D-Glucose 6-phosphate <=> beta-D-Fructose 6-phosphate (R02740, EC 5.3.1.9). Catalysed by glucose-6-phosphate isomerase: pgi.
  L-Serine => Ammonia + Pyruvate. L-Serine <=> Pyruvate + Ammonia (R00220, EC 4.3.1.17, 4.3.1.19). Catalysed by L-serine dehydratase: sdaA (MSMEI_3360); threonine dehydratase: ilvA (MSMEI_3101), MSMEI_3453.
  Formate => CO2. Formate + NAD+ <=> H+ + CO2 + NADH (R00519, EC 1.17.1.9). Catalysed by formate dehydrogenase major subunit: MSMEI_0158, MSMEI_1807, MSMEI_1809; formate dehydrogenase iron-sulfur subunit: MSMEI_0157, MSMEI_1805; formate dehydrogenase subunit delta: MSMEI_0159; formate dehydrogenase subunit gamma: MSMEI_0156.
  D-Gluconic acid => 6-Phospho-D-gluconate. ATP + D-Gluconic acid <=> ADP + 6-Phospho-D-gluconate (R01737, EC 2.7.1.12). Catalysed by gluconokinase: MSMEI_0440.
  Formaldehyde => Formate. 2 Formaldehyde + H2O <=> Formate + Methanol (R00614, EC 1.2.98.1). Catalysed by formaldehyde dismutase / methanol dehydrogenase: MSMEI_6081.
  Formaldehyde => Formate. S-(Hydroxymethyl)glutathione + NAD+ <=> S-Formylglutathione + NADH + H+ (R06983, EC 1.1.1.284). Catalysed by S-(hydroxymethyl)glutathione dehydrogenase / alcohol dehydrogenase: adhB (MSMEI_0210), adhB (MSMEI_5707).
  Formamide => Formate + Ammonia. Formamide + H2O <=> Formate + Ammonia (R00524, EC 3.5.1.49). Catalysed by formamidase: MSMEI_0471, MSMEI_4264, MSMEI_5190; formamidase: MSMEI_3324.
  D-Glucono-1,5-lactone => D-Gluconic acid. D-Glucono-1,5-lactone + H2O <=> D-Gluconic acid (R01519, EC 3.1.1.17). Catalysed by gluconolactonase: MSMEI_1237.

Modules complete in this genome
  Serine biosynthesis, glycerate-3P => serine (M00020)
  Cysteine biosynthesis, serine => cysteine (M00021)
  Citrate cycle, first carbon oxidation, oxaloacetate => 2-oxoglutarate (M00010)
  Citrate cycle, second carbon oxidation, 2-oxoglutarate => oxaloacetate (M00011)
  Glycolysis, core module involving three-carbon compounds (M00002)
  Pentose phosphate pathway (Pentose phosphate cycle) (M00004)
  PRPP biosynthesis, ribose-5P => PRPP (M00005)
  Pentose phosphate pathway, oxidative phase, glucose-6P => ribulose-5P (M00006)
  Glycolysis (Embden-Meyerhof pathway), glucose => pyruvate (M00001)
  Pentose phosphate pathway, non-oxidative phase, fructose-6P => ribose-5P (M00007)
  Entner-Doudoroff pathway, glucose-6P => glyceraldehyde-3P + pyruvate (M00008)
  Citrate cycle (TCA cycle, Krebs cycle) (M00009)
  Propanoyl-CoA metabolism, propanoyl-CoA => succinyl-CoA (M00741)
  Glycine cleavage system (M00621)
  Phosphate acetyltransferase-acetate kinase pathway, acetyl-CoA => acetate (M00579)
  Pyruvate oxidation, pyruvate => acetyl-CoA (M00307)
  Methylcitrate cycle (M00982)
